One subsystem of S1SBMLmodel (Ilchaffurin/Cobrapy_analysis_internship), a genome-scale metabolic model of Homo sapiens: 19 reactions.

1. r0899 Beta-alanine
   beta-Alanine [cytosol] → beta-Alanine [external] Closed in the default model.

2. FE2t iron (II) transport
   Fe2 [external] ⇌ Fe2 [cytosol]

3. H2Ot H2O transport via diffusion
   H2O [external] ⇌ H2O [cytosol]

4. Hct MitoCore Proton escape - cytosolic
   H [external] ⇌ H [cytosol]

5. Hmt MitoCore Proton escape - mitochondrial
   H [external] ⇌ H [mitochondrion]

6. SO3t MitoCore Sulfite
   Sulfite [external] ⇌ Sulfite [cytosol]

7. TSULt MitoCore Thiosulfate
   Thiosulfate [external] ⇌ Thiosulfate [cytosol]

8. r0940 hydrogen sulfide
   Hydrogen sulfide [cytosol] ⇌ Hydrogen sulfide [external]

9. CYANt Cyanide transport via diffusion (extracellular to cytosol)
   Cyanide ion [external] ⇌ Cyanide ion [cytosol]

10. TCYNTt Thiocyanate
   Thiocyanate [cytosol] ⇌ Thiocyanate [external]

11. r1423 Phosphate facilitated diffusion
   Orthophosphate [cytosol] ⇌ Orthophosphate [external]

12. FORt MitoCore Formate
   Formate [cytosol] → Formate [external]

13. FOLt MitoCore Folate
   Folate [external] → Folate [cytosol]

14. NADHt MitoCore NADH pool
   NADH [external] → NADH [cytosol] Closed in the default model.

15. NADt MitoCore NAD+ pool
   NAD [external] → NAD [cytosol] Closed in the default model.

16. NADHtm MitoCore NADH pool mitochondrial
   NADH [external] → NADH [mitochondrion] Closed in the default model.

17. NADtm MitoCore NAD+ pool mitochondrial
   NAD [external] → NAD [mitochondrion] Closed in the default model.

18. COt CO transporter via diffusion
   CO [cytosol] ⇌ CO [external]

19. NOt NO transport (diffusion)
   Nitric oxide [external] ⇌ Nitric oxide [cytosol]

Subsystem: Boundary Conditions - Misc